Organism: Bos taurus
Category: Metabolic
Propagated by homology from PW020885

Summary
A triglyceride (TG, triacylglycerol, TAG, or triacylglyceride) is an ester derived from glycerol and three fatty acids. Triglycerides are the main constituents of body fat in humans and other animals, as well as vegetable fat. They are also present in the blood to enable the bidirectional transference of adipose fat and blood glucose from the liver, and are a major component of human skin oils. (Wikipedia) De novo biosynthesis of triglycerides is also known as the phosphatidic acid pathway, and it is mainly associated with the liver and adipose tissue. All membrane-localized enzymes are coloured dark green in the image. First, dihydroxyacetone phosphate (or glycerone phosphate) from glycolysis is used by the cytosolic enzyme glycerol-3-phosphate dehydrogenase [NAD(+)] to synthesize sn-glycerol 3-phosphate. Second, the mitochondrial outer membrane enzyme glycerol-3-phosphate acyltransferase esterifies an acyl-group to the sn-1 position of sn-glycerol 3-phosphate to form 1-acyl-sn-glycerol 3-phosphate (lysophosphatidic acid or LPA). The next three steps are localized to the endoplasmic reticulum membrane. The enzyme 1-acyl-sn-glycerol-3-phosphate acyltransferase converts LPA into phosphatidic acid (1,2-diacyl-sn-glycerol 3-phosphate) by esterifying an acyl-group to the sn-2 position of the glycerol backbone. Next, magnesium-dependent phosphatidate phosphatase catalyzes the conversion of phosphatidic acid into diacylglycerol. Last, the enzyme diacylglycerol O-acyltransferase synthesizes triacylglycerol from diacylglycerol and a fatty acyl-CoA.

Reactions among these elements
1. Dihydroxyacetone phosphate + NADH => Glycerol 3-phosphate + NAD; catalyst: Glycerol-3-phosphate dehydrogenase [NAD(+)], cytoplasmic (GPD1)
2. Docosanoyl-CoA + Glycerol 3-phosphate => Coenzyme A + LysoPA(22:0/0:0); catalyst: Glycerol-3-phosphate acyltransferase (GNPAT)
3. LysoPA(22:0/0:0) + Eicosapentaenoyl-CoA => Coenzyme A + PA(22:0/20:5(5Z,8Z,11Z,14Z,17Z)); catalyst: 1-Acyl-sn-glycerol-3-phosphate acyltransferase
4. PA(22:0/20:5(5Z,8Z,11Z,14Z,17Z)) + Water => DG(22:0/20:5(5Z,8Z,11Z,14Z,17Z)/0:0) + Phosphate; catalyst: Phosphatidate phosphatase
5. DG(22:0/20:5(5Z,8Z,11Z,14Z,17Z)/0:0) + cis-Vaccenoyl-CoA => TG(22:0/20:5(5Z,8Z,11Z,14Z,17Z)/18:1(11Z)) + Coenzyme A; catalyst: Diacylglycerol O-acyltransferase

Proteins
Glycerol-3-phosphate dehydrogenase [NAD(+)], cytoplasmic (GPD1, Q5EA88)

Metabolites
cis-Vaccenoyl-CoA; Coenzyme A; DG(22:0/20:5(5Z,8Z,11Z,14Z,17Z)/0:0); Dihydroxyacetone phosphate; Docosanoyl-CoA; Eicosapentaenoyl-CoA; Glycerol 3-phosphate; Hydrogen Ion; LysoPA(22:0/0:0); NAD; NADH; PA(22:0/20:5(5Z,8Z,11Z,14Z,17Z)); Phosphate; TG(22:0/20:5(5Z,8Z,11Z,14Z,17Z)/18:1(11Z)); Water

Pathway: De Novo Triacylglycerol Biosynthesis TG(22:0/20:5(5Z,8Z,11Z,14Z,17Z)/18:1(11Z)) (PW155214)